Glycerophospholipid metabolism in Lachnoanaerobaculum saburreum DNF00896
Subsystem of AGORA2 Lachnoanaerobaculum saburreum DNF00896, a genome-scale metabolic model of Lachnoanaerobaculum saburreum DNF00896, version 2.01. It holds 124 reactions and 15 genes.
Reactions are grouped by the subsystem they have in other AGORA2 strains.

- 14-methyl-hexa-decanoyl-ACP + CoA <=> acyl carrier protein + fa12coa,Anteiso-C17:0 CoA Anteisoheptadecanoyl-CoA in the cytoplasm. 14-methyl-hexa-decanoyl-ACP[acyl-carrier-protein] transferase (EC 2.3.1.180), encoded by HMPREF1866_RS07580. MetaNetX MNXR53361.
- 2-methylbutanoyl-CoA(4-) + acyl carrier protein <=> 2-methylbutanoyl-ACP,2-methylbutyryl-ACP + CoA in the cytoplasm. 2-methylbutanoyl-CoA[acyl-carrier-protein] transferase (EC 2.3.1.180), encoded by HMPREF1866_RS07580. MetaNetX MNXR53357.
- 12-methyl-tetra-decanoyl-ACP + CoA <=> acyl carrier protein + fa4coa,Anteiso-C15:0 CoA Anteisopentadecanoyl-CoA in the cytoplasm. 12-methyl-tetra-decanoyl-ACP[acyl-carrier-protein] transferase (EC 2.3.1.180), encoded by HMPREF1866_RS07580. MetaNetX MNXR53360.
- acyl carrier protein + isobutyryl-CoA(4-) <=> 2-methylpropionyl-ACP,isobutyryl-ACP + CoA in the cytoplasm. 2-methylpropionyl-CoA[acyl-carrier-protein] transferase (EC 2.3.1.180), encoded by HMPREF1866_RS07580. MetaNetX MNXR53359.
- 14-methyl-pentadecanoyl-ACP + CoA <=> acyl carrier protein + fa6coa,Iso-C16:0 CoA Isohexadecanoyl-CoA in the cytoplasm. 14-methyl-pentadecanoyl-ACP[acyl-carrier-protein] transferase (EC 2.3.1.180), encoded by HMPREF1866_RS07580. MetaNetX MNXR53365.
- 15-methyl-hexa-decanoyl-ACP + CoA <=> acyl carrier protein + fa11coa, Iso-C17:0 CoA Isoheptadecanoyl-CoA in the cytoplasm. 15-methyl-hexa-decanoyl-ACP[acyl-carrier-protein] transferase (EC 2.3.1.180), encoded by HMPREF1866_RS07580. MetaNetX MNXR53363.
- 13-methyl-tetra-decanoyl-ACP + CoA <=> acyl carrier protein + fa3coa,Iso-C15:0 CoA Isopentadecanoyl-CoA in the cytoplasm. 13-methyl-tetra-decanoyl-ACP[acyl-carrier-protein] transferase (EC 2.3.1.180), encoded by HMPREF1866_RS07580. MetaNetX MNXR53362.
- 12-methyl-tridecanoyl-ACP + CoA <=> acyl carrier protein + fa1coa,Iso-C14:0 CoA Isotetradecanoyl-CoA in the cytoplasm. 12-methyl-tridecanoyl-ACP[acyl-carrier-protein] transferase (EC 2.3.1.180), encoded by HMPREF1866_RS07580. MetaNetX MNXR53364.
- acyl carrier protein + Isovaleryl-CoA <=> 3-methylbutanoyl-ACP,isovaleryl-ACP + CoA in the cytoplasm. 3-methylbutanoyl-CoA[acyl-carrier-protein] transferase (EC 2.3.1.180), encoded by HMPREF1866_RS07580. MetaNetX MNXR53358.
- CoA + Palmitoyl-ACP (n-C16:0ACP) <=> acyl carrier protein + Palmitoyl-CoA (n-C16:0CoA) in the cytoplasm. hexadecanoyl-ACP[acyl-carrier-protein] transferase (EC 2.3.1.180), encoded by HMPREF1866_RS07580. MetaNetX MNXR78083.
- CoA + Octadecanoyl-ACP (n-C18:0ACP) <=> acyl carrier protein + Stearoyl-CoA (n-C18:0CoA) in the cytoplasm. stearyl-ACP[acyl-carrier-protein] transferase (EC 2.3.1.180), encoded by HMPREF1866_RS07580. MetaNetX MNXR53368.
- CoA + Myristoyl-ACP (n-C14:0ACP) <=> acyl carrier protein + Tetradecanoyl-CoA (n-C14:0CoA) in the cytoplasm. tetradecanoyl-ACP[acyl-carrier-protein] transferase (EC 2.3.1.180), encoded by HMPREF1866_RS07580. MetaNetX MNXR53366.
- 1-tetradecanoyl-sn-glycerol 3-phosphate + Tetradecanoyl-CoA (n-C14:0CoA) => CoA + 1,2-ditetradecanoyl-sn-glycerol 3-phosphate in the cytoplasm. myristoyl-1-acylglycerol-3-phosphate O-acyltransferase (EC 2.3.1.51), encoded by HMPREF1866_RS03680 or HMPREF1866_RS12655. MetaNetX MNXR94333.
- CTP + H+ + 1,2-ditetradecanoyl-sn-glycerol 3-phosphate => CDP-1,2-ditetradecanoylglycerol + Diphosphate in the cytoplasm. CDP-diacylglycerol synthetase (n-C14:0) (EC 2.7.7.41), encoded by HMPREF1866_RS05955. MetaNetX MNXR82152.
- CDP-1,2-ditetradecanoylglycerol + Glycerol 3-phosphate => CMP + H+ + Phosphatidylglycerophosphate (ditetradecanoyl, n-C14:0) in the cytoplasm. Phosphatidylglycerol synthase (n-C14:0) (EC 2.7.8.5), encoded by HMPREF1866_RS12570. MetaNetX MNXR69693.
- CDP-1,2-ditetradecanoylglycerol + L-serine => CMP + H+ + phosphatidylserine (ditetradecanoyl, n-C14:0) in the cytoplasm. Phosphatidylserine syntase (n-C14:0) (EC 2.7.8.8), encoded by HMPREF1866_RS04850. MetaNetX MNXR69813.
- H+ + phosphatidylserine (ditetradecanoyl, n-C14:0) => CO2 + phosphatidylethanolamine (ditetradecanoyl, n-C14:0) in the cytoplasm. Phosphatidylserine decarboxylase (n-C14:0) (EC 4.1.1.65), encoded by HMPREF1866_RS04845. MetaNetX MNXR69802.
- 1-octadecanoyl-sn-glycerol 3-phosphate + Stearoyl-CoA (n-C18:0CoA) => CoA + 1,2-dioctadecanoyl-sn-glycerol 3-phosphate in the cytoplasm. stearoyl-1-acylglycerol-3-phosphate O-acyltransferase (EC 2.3.1.51), encoded by HMPREF1866_RS03680 or HMPREF1866_RS12655. MetaNetX MNXR94334.
- CTP + H+ + 1,2-dioctadecanoyl-sn-glycerol 3-phosphate => CDP-1,2-dioctadecanoylglycerol + Diphosphate in the cytoplasm. CDP-diacylglycerol synthetase (n-C18:0) (EC 2.7.7.41), encoded by HMPREF1866_RS05955. MetaNetX MNXR82154.
- CDP-1,2-dioctadecanoylglycerol + Glycerol 3-phosphate => CMP + H+ + Phosphatidylglycerophosphate (dioctadecanoyl, n-C18:0) in the cytoplasm. Phosphatidylglycerol synthase (n-C18:0) (EC 2.7.8.5), encoded by HMPREF1866_RS12570. MetaNetX MNXR69698.
- H2O + Phosphatidylglycerophosphate (dioctadecanoyl, n-C18:0) => Phosphatidylglycerol (dioctadecanoyl, n-C18:0) + phosphate in the cytoplasm. phosphatidylglycerol phosphate phosphatase (n-C18:0) (EC 3.1.3.27), no gene assigned. MetaNetX MNXR69686.
- 2 Phosphatidylglycerol (dioctadecanoyl, n-C18:0) <=> cardiolipin (tetraoctadecanoyl, n-C18:0) + Glycerol in the cytoplasm. stearoyl-cardiolipin synthase (EC 2.7.8.-), encoded by HMPREF1866_RS12650. MetaNetX MNXR80555.
- 2 Phosphatidylglycerol (ditetradecanoyl, n-C14:0) <=> cardiolipin (tetratetradecanoyl, n-C14:0) + Glycerol in the cytoplasm. myristoyl-cardiolipin synthase (EC 2.7.8.-), encoded by HMPREF1866_RS12650. MetaNetX MNXR94338.
- 2 Phosphatidylglycerol (dihexadecanoyl, n-C16:0) <=> cardiolipin (tetrahexadecanoyl, n-C16:0) + Glycerol in the cytoplasm. palmitoyl-cardiolipin synthase (EC 2.7.8.-), encoded by HMPREF1866_RS12650. MetaNetX MNXR80553.
- 2 Phosphatidylglycerol (12-methyl-tetradecanoyl, anteiso-C15) <=> cardiolipin (12-methyl-tetradecanoyl, anteiso-C15) + Glycerol in the cytoplasm. anteisopentadecanoyl-cardiolipin synthase (EC 2.7.8.-), encoded by HMPREF1866_RS12650. MetaNetX MNXR80560.
- 2 Phosphatidylglycerol (14-methyl-hexadecanoyl, anteiso-C17) <=> cardiolipin (14-methyl-hexadecanoyl, anteiso-C17) + Glycerol in the cytoplasm. anteisoheptadecanoyl-cardiolipin synthase (EC 2.7.8.-), encoded by HMPREF1866_RS12650. MetaNetX MNXR80557.
- 2 Phosphatidylglycerol (12-methyltridecanoyl, iso-C14) <=> cardiolipin (12-methyl-tridecanoyl, iso-C14) + Glycerol in the cytoplasm. isotetradecanoyl-cardiolipin synthase (EC 2.7.8.-), encoded by HMPREF1866_RS12650. MetaNetX MNXR80558.
- 2 Phosphatidylglycerol (13-methyltetradecanoyl, iso-C15) <=> cardiolipin (13-methyl-tetradecanoyl, iso-C15) + Glycerol in the cytoplasm. isopentadecanoyl-cardiolipin synthase (EC 2.7.8.-), encoded by HMPREF1866_RS12650. MetaNetX MNXR80559.
- 2 Phosphatidylglycerol (14-methylpentadecanoyl, iso-C16) <=> cardiolipin (14-methyl-pentadecanoyl, iso-C16) + Glycerol in the cytoplasm. isohexadecanoyl-cardiolipin synthase (EC 2.7.8.-), encoded by HMPREF1866_RS12650. MetaNetX MNXR80561.
- 2 Phosphatidylglycerol (15-methyl-hexadecanoyl, iso-C17) <=> cardiolipin (15-methyl-hexadecanoyl, iso-C17) + Glycerol in the cytoplasm. isoheptadecanoyl-cardiolipin synthase (EC 2.7.8.-), encoded by HMPREF1866_RS12650. MetaNetX MNXR80556.
- Glycerol + NAD+ => glycerone + H+ + NADH in the cytoplasm. Glycerol dehydrogenase (EC 1.1.1.6), encoded by HMPREF1866_RS01040. MetaNetX MNXR69172.
- ATP + Glycerol => ADP + Glycerol 3-phosphate + H+ in the cytoplasm. Glycerol Kinase (EC 2.7.1.30), encoded by HMPREF1866_RS00995. Rhea 21647; KEGG R00847; MetaNetX MNXR100348.
- Dodecanoyl-ACP (n-C12:0ACP) + Glycerol 3-phosphate => 1-acyl-sn-glycerol 3-phosphate(2-) + acyl carrier protein in the cytoplasm. glycerol-3-phosphate acyltransferase (C12:0) (EC 2.3.1.15), encoded by HMPREF1866_RS03745 and HMPREF1866_RS06775. MetaNetX MNXR55513.
- 1-acyl-sn-glycerol 3-phosphate(2-) + Dodecanoyl-ACP (n-C12:0ACP) => acyl carrier protein + 1,2-didodecanoyl-sn-glycerol 3-phosphate in the cytoplasm. 1-tetradecanoyl-sn-glycerol 3-phosphate O-acyltransferase (n-C12:0) (EC 2.3.1.51), encoded by HMPREF1866_RS12655 or HMPREF1866_RS03680. MetaNetX MNXR68311.
- CTP + H+ + 1,2-didodecanoyl-sn-glycerol 3-phosphate => CDP-1,2-didodecanoylglycerol + Diphosphate in the cytoplasm. CDP-diacylglycerol synthetase (n-C12:0) (EC 2.7.7.41), encoded by HMPREF1866_RS05955. MetaNetX MNXR68647.
- CDP-1,2-didodecanoylglycerol + Glycerol 3-phosphate => CMP + H+ + Phosphatidylglycerophosphate (didodecanoyl, n-C12:0) in the cytoplasm. Phosphatidylglycerol synthase (n-C12:0) (EC 2.7.8.5), encoded by HMPREF1866_RS12570. MetaNetX MNXR69692.
- CDP-1,2-didodecanoylglycerol + L-serine => CMP + H+ + phosphatidylserine (didodecanoyl, n-C12:0) in the cytoplasm. Phosphatidylserine syntase (n-C12:0) (EC 2.7.8.8), encoded by HMPREF1866_RS04850. MetaNetX MNXR69812.
- H+ + phosphatidylserine (didodecanoyl, n-C12:0) => CO2 + phosphatidylethanolamine (didodecanoyl, n-C12:0) in the cytoplasm. Phosphatidylserine decarboxylase (n-C12:0) (EC 4.1.1.65), encoded by HMPREF1866_RS04845. MetaNetX MNXR84034.
- Glycerol 3-phosphate + Myristoyl-ACP (n-C14:0ACP) => 1-tetradecanoyl-sn-glycerol 3-phosphate + acyl carrier protein in the cytoplasm. glycerol-3-phosphate acyltransferase (C14:0) (EC 2.3.1.15), encoded by HMPREF1866_RS03745 and HMPREF1866_RS06775. MetaNetX MNXR69065.
- 1-tetradecanoyl-sn-glycerol 3-phosphate + Myristoyl-ACP (n-C14:0ACP) => acyl carrier protein + 1,2-ditetradecanoyl-sn-glycerol 3-phosphate in the cytoplasm. 1-tetradecanoyl-sn-glycerol 3-phosphate O-acyltransferase (n-C14:0) (EC 2.3.1.51), encoded by HMPREF1866_RS03680 or HMPREF1866_RS12655. MetaNetX MNXR81582.
- Glycerol 3-phosphate + cis-tetradec-7-enoyl-[acyl-carrier protein] (n-C14:1) => 1-tetradec-7-enoyl-sn-glycerol 3-phosphate + acyl carrier protein in the cytoplasm. glycerol-3-phosphate acyltransferase (C14:1) (EC 2.3.1.15), encoded by HMPREF1866_RS06775 and HMPREF1866_RS03745. MetaNetX MNXR69066.
- 1-tetradec-7-enoyl-sn-glycerol 3-phosphate + cis-tetradec-7-enoyl-[acyl-carrier protein] (n-C14:1) => acyl carrier protein + 1,2-ditetradec-7-enoyl-sn-glycerol 3-phosphate in the cytoplasm. 1-tetradec-7-enoyl-sn-glycerol 3-phosphate O-acyltransferase (n-C14:1) (EC 2.3.1.51), encoded by HMPREF1866_RS03680 or HMPREF1866_RS12655. MetaNetX MNXR68313.
- CTP + H+ + 1,2-ditetradec-7-enoyl-sn-glycerol 3-phosphate => CDP-1,2-ditetradec-7-enoylglycerol + Diphosphate in the cytoplasm. CDP-diacylglycerol synthetase (n-C14:1) (EC 2.7.7.41), encoded by HMPREF1866_RS05955. MetaNetX MNXR68649.
- CDP-1,2-ditetradec-7-enoylglycerol + Glycerol 3-phosphate => CMP + H+ + Phosphatidylglycerophosphate (ditetradec-7-enoyl, n-C14:1) in the cytoplasm. Phosphatidylglycerol synthase (n-C14:1) (EC 2.7.8.5), encoded by HMPREF1866_RS12570. MetaNetX MNXR69694.
- CDP-1,2-ditetradec-7-enoylglycerol + L-serine => CMP + H+ + phosphatidylserine (ditetradec-7-enoyl, n-C14:1) in the cytoplasm. Phosphatidylserine syntase (n-C14:1) (EC 2.7.8.8), encoded by HMPREF1866_RS04850. MetaNetX MNXR69814.
- H+ + phosphatidylserine (ditetradec-7-enoyl, n-C14:1) => CO2 + phosphatidylethanolamine (ditetradec-7-enoyl, n-C14:1) in the cytoplasm. Phosphatidylserine decarboxylase (n-C14:1) (EC 4.1.1.65), encoded by HMPREF1866_RS04845. MetaNetX MNXR94266.
- Glycerol 3-phosphate + Palmitoyl-ACP (n-C16:0ACP) => 1-hexadecanoyl-sn-glycerol 3-phosphate + acyl carrier protein in the cytoplasm. glycerol-3-phosphate acyltransferase (C16:0) (EC 2.3.1.15), encoded by HMPREF1866_RS06775 and HMPREF1866_RS03745. MetaNetX MNXR69067.
- 1-hexadecanoyl-sn-glycerol 3-phosphate + Palmitoyl-CoA (n-C16:0CoA) => CoA + 1,2-dihexadecanoyl-sn-glycerol 3-phosphate in the cytoplasm. palmitoyl-1-acylglycerol-3-phosphate O-acyltransferase (EC 2.3.1.51), encoded by HMPREF1866_RS03680 or HMPREF1866_RS12655. MetaNetX MNXR94332.
- CTP + H+ + 1,2-dihexadecanoyl-sn-glycerol 3-phosphate => CDP-1,2-dihexadecanoylglycerol + Diphosphate in the cytoplasm. CDP-diacylglycerol synthetase (n-C16:0) (EC 2.7.7.41), encoded by HMPREF1866_RS05955. MetaNetX MNXR82153.
- CDP-1,2-dihexadecanoylglycerol + Glycerol 3-phosphate => CMP + H+ + Phosphatidylglycerophosphate (dihexadecanoyl, n-C16:0) in the cytoplasm. Phosphatidylglycerol synthase (n-C16:0) (EC 2.7.8.5), encoded by HMPREF1866_RS12570. MetaNetX MNXR69695.
- CDP-1,2-dihexadecanoylglycerol + L-serine => CMP + H+ + phosphatidylserine (dihexadecanoyl, n-C16:0) in the cytoplasm. Phosphatidylserine syntase (n-C16:0) (EC 2.7.8.8), encoded by HMPREF1866_RS04850. MetaNetX MNXR69815.
- H+ + phosphatidylserine (dihexadecanoyl, n-C16:0) => CO2 + phosphatidylethanolamine (dihexadecanoyl, n-C16:0) in the cytoplasm. Phosphatidylserine decarboxylase (n-C16:0) (EC 4.1.1.65), encoded by HMPREF1866_RS04845. MetaNetX MNXR69804.
- 1-hexadecanoyl-sn-glycerol 3-phosphate + Palmitoyl-ACP (n-C16:0ACP) => acyl carrier protein + 1,2-dihexadecanoyl-sn-glycerol 3-phosphate in the cytoplasm. 1-hexadecanoyl-sn-glycerol 3-phosphate O-acyltransferase (n-C16:0) (EC 2.3.1.51), encoded by HMPREF1866_RS12655 or HMPREF1866_RS03680. MetaNetX MNXR81583.
- Glycerol 3-phosphate + cis-hexadec-9-enoyl-[acyl-carrier protein] (n-C16:1) => 1-hexadec-9-enoyl-sn-glycerol 3-phosphate + acyl carrier protein in the cytoplasm. glycerol-3-phosphate acyltransferase (C16:1) (EC 2.3.1.15), encoded by HMPREF1866_RS06775 and HMPREF1866_RS03745. MetaNetX MNXR82925.
- 1-hexadec-9-enoyl-sn-glycerol 3-phosphate + cis-hexadec-9-enoyl-[acyl-carrier protein] (n-C16:1) => acyl carrier protein + 1,2-dihexadec-9-enoyl-sn-glycerol 3-phosphate in the cytoplasm. 1-hexadec-7-enoyl-sn-glycerol 3-phosphate O-acyltransferase (n-C16:1) (EC 2.3.1.51), encoded by HMPREF1866_RS12655 or HMPREF1866_RS03680. MetaNetX MNXR81585.
- CTP + H+ + 1,2-dihexadec-9-enoyl-sn-glycerol 3-phosphate => CDP-1,2-dihexadec-9-enoylglycerol + Diphosphate in the cytoplasm. CDP-diacylglycerol synthetase (n-C16:1) (EC 2.7.7.41), encoded by HMPREF1866_RS05955. MetaNetX MNXR68652.
- CDP-1,2-dihexadec-9-enoylglycerol + Glycerol 3-phosphate => CMP + H+ + Phosphatidylglycerophosphate (dihexadec-9-enoyl, n-C16:1) in the cytoplasm. Phosphatidylglycerol synthase (n-C16:1) (EC 2.7.8.5), encoded by HMPREF1866_RS12570. MetaNetX MNXR69697.
- CDP-1,2-dihexadec-9-enoylglycerol + L-serine => CMP + H+ + phosphatidylserine (dihexadec-9-enoyl, n-C16:1) in the cytoplasm. Phosphatidylserine syntase (n-C16:1) (EC 2.7.8.8), encoded by HMPREF1866_RS04850. MetaNetX MNXR69816.
- H+ + phosphatidylserine (dihexadec-9-enoyl, n-C16:1) => CO2 + phosphatidylethanolamine (dihexadec-9enoyl, n-C16:1) in the cytoplasm. Phosphatidylserine decarboxylase (n-C16:1) (EC 4.1.1.65), encoded by HMPREF1866_RS04845. MetaNetX MNXR84036.
- Glycerol 3-phosphate + Octadecanoyl-ACP (n-C18:0ACP) => 1-octadecanoyl-sn-glycerol 3-phosphate + acyl carrier protein in the cytoplasm. glycerol-3-phosphate acyltransferase (C18:0) (EC 2.3.1.15), encoded by HMPREF1866_RS03745 and HMPREF1866_RS06775. MetaNetX MNXR82926.
- 1-octadecanoyl-sn-glycerol 3-phosphate + Octadecanoyl-ACP (n-C18:0ACP) => acyl carrier protein + 1,2-dioctadecanoyl-sn-glycerol 3-phosphate in the cytoplasm. 1-octadecanoyl-sn-glycerol 3-phosphate O-acyltransferase (n-C18:0) (EC 2.3.1.51), encoded by HMPREF1866_RS03680 or HMPREF1866_RS12655. MetaNetX MNXR81586.
- Glycerol 3-phosphate + cis-octadec-11-enoyl-[acyl-carrier protein] (n-C18:1) => 1-octadec-11-enoyl-sn-glycerol 3-phosphate + acyl carrier protein in the cytoplasm. glycerol-3-phosphate acyltransferase (C18:1) (EC 2.3.1.15), encoded by HMPREF1866_RS03745 and HMPREF1866_RS06775. MetaNetX MNXR82928.
- 1-octadec-11-enoyl-sn-glycerol 3-phosphate + cis-octadec-11-enoyl-[acyl-carrier protein] (n-C18:1) => acyl carrier protein + 1,2-dioctadec-11-enoyl-sn-glycerol 3-phosphate in the cytoplasm. 1-octadec-7-enoyl-sn-glycerol 3-phosphate O-acyltransferase (n-C18:1) (EC 2.3.1.51), encoded by HMPREF1866_RS03680 or HMPREF1866_RS12655. MetaNetX MNXR81588.
- CTP + H+ + 1,2-dioctadec-11-enoyl-sn-glycerol 3-phosphate => CDP-1,2-dioctadec-11-enoylglycerol + Diphosphate in the cytoplasm. CDP-diacylglycerol synthetase (n-C18:1) (EC 2.7.7.41), encoded by HMPREF1866_RS05955. MetaNetX MNXR68654.
- CDP-1,2-dioctadec-11-enoylglycerol + Glycerol 3-phosphate => CMP + H+ + Phosphatidylglycerophosphate (dioctadec-11-enoyl, n-C18:1) in the cytoplasm. Phosphatidylglycerol synthase (n-C18:1) (EC 2.7.8.5), encoded by HMPREF1866_RS12570. MetaNetX MNXR69699.
- CDP-1,2-dioctadec-11-enoylglycerol + L-serine => CMP + H+ + phosphatidylserine (dioctadec-11-enoyl, n-C18:1) in the cytoplasm. Phosphatidylserine syntase (n-C18:1) (EC 2.7.8.8), encoded by HMPREF1866_RS04850. MetaNetX MNXR69818.
- H+ + phosphatidylserine (dioctadec-11-enoyl, n-C18:1) => CO2 + phosphatidylethanolamine (dioctadec-11-enoyl, n-C18:1) in the cytoplasm. Phosphatidylserine decarboxylase (n-C18:1) (EC 4.1.1.65), encoded by HMPREF1866_RS04845. MetaNetX MNXR69807.
- fa4coa,Anteiso-C15:0 CoA Anteisopentadecanoyl-CoA + Glycerol 3-phosphate + H+ => 1-anteisopentadecanoyl-sn-glycerol 3-phosphate (12-methyl-tetradecanoyl, anteiso-C15) + CoA in the cytoplasm. anteisopentadecanoyl-glycerol-3-phosphate O-acyltransferase (EC 2.3.1.15), encoded by HMPREF1866_RS06775 and HMPREF1866_RS03745. MetaNetX MNXR28666.
- 1-anteisopentadecanoyl-sn-glycerol 3-phosphate (12-methyl-tetradecanoyl, anteiso-C15) + fa4coa,Anteiso-C15:0 CoA Anteisopentadecanoyl-CoA => CoA + H+ + 1,2-dianteisopentadecanoyl-sn-glycerol 3-phosphate (12-methyl-tetradecanoyl, anteiso-C15) in the cytoplasm. anteisopentadecanoyl-1-acylglycerol-3-phosphate O-acyltransferase (EC 2.3.1.51), encoded by HMPREF1866_RS03680 or HMPREF1866_RS12655. MetaNetX MNXR28675.
- CTP + H+ + 1,2-dianteisopentadecanoyl-sn-glycerol 3-phosphate (12-methyl-tetradecanoyl, anteiso-C15) => CDP-1,2-dianteisopentadecanoylglycerol (12-methyl-tetradecanoyl, anteiso-C15) + Diphosphate in the cytoplasm. anteisopentadecanoyl-phosphatidate cytidylyltransferase (EC 2.7.7.41), encoded by HMPREF1866_RS05955. MetaNetX MNXR80505.
- CDP-1,2-dianteisopentadecanoylglycerol (12-methyl-tetradecanoyl, anteiso-C15) + Glycerol 3-phosphate => CMP + H+ + Phosphatidylglycerophosphate (12-methyl-tetradecanoyl, anteiso-C15) in the cytoplasm. anteisopentadecanoyl-CDPdiacylglycerolsn-glycerol-3-phosphate 3-phosphatidyltransferase (EC 2.7.8.5), encoded by HMPREF1866_RS12570. MetaNetX MNXR28720.
- CDP-1,2-dianteisopentadecanoylglycerol (12-methyl-tetradecanoyl, anteiso-C15) + L-serine => CMP + H+ + Phosphatidylserine (12-methyl-tetradecanoyl, anteiso-C15) in the cytoplasm. anteisopentadecanoyl-CDPdiacylglycerol-serine O-phosphatidyltransferase (EC 2.7.8.8), encoded by HMPREF1866_RS04850. MetaNetX MNXR28687.
- H+ + Phosphatidylserine (12-methyl-tetradecanoyl, anteiso-C15) => CO2 + Phosphatidylethanolamine (12-methyl-tetradecanoyl, anteiso-C15) in the cytoplasm. anteisopentadecanoyl-phosphatidylserine decarboxylase (EC 4.1.1.65), encoded by HMPREF1866_RS04845. MetaNetX MNXR28693.
- fa12coa,Anteiso-C17:0 CoA Anteisoheptadecanoyl-CoA + Glycerol 3-phosphate => 1-anteisoheptadecanoyl-sn-glycerol 3-phosphate (14-methyl-hexadecanoyl, anteiso-C17) + CoA in the cytoplasm. anteisoheptadecanoyl-glycerol-3-phosphate O-acyltransferase (EC 2.3.1.15), encoded by HMPREF1866_RS06775 and HMPREF1866_RS03745. MetaNetX MNXR28663.
- 1-anteisoheptadecanoyl-sn-glycerol 3-phosphate (14-methyl-hexadecanoyl, anteiso-C17) + fa12coa,Anteiso-C17:0 CoA Anteisoheptadecanoyl-CoA => CoA + 1,2-dianteisoheptadecanoyl-sn-glycerol 3-phosphate (14-methyl-hexadecanoyl, anteiso-C17) in the cytoplasm. anteisoheptadecanoyl-1-acylglycerol-3-phosphate O-acyltransferase (EC 2.3.1.51), encoded by HMPREF1866_RS03680 or HMPREF1866_RS12655. MetaNetX MNXR28671.
- CTP + H+ + 1,2-dianteisoheptadecanoyl-sn-glycerol 3-phosphate (14-methyl-hexadecanoyl, anteiso-C17) => CDP-1,2-dianteisoheptadecanoylglycerol (14-methyl-hexadecanoyl, anteiso-C17) + Diphosphate in the cytoplasm. anteisoheptadecanoyl-phosphatidate cytidylyltransferase (EC 2.7.7.41), encoded by HMPREF1866_RS05955. MetaNetX MNXR80502.
- CDP-1,2-dianteisoheptadecanoylglycerol (14-methyl-hexadecanoyl, anteiso-C17) + Glycerol 3-phosphate => CMP + H+ + Phosphatidylglycerophosphate (14-methyl-hexadecanoyl, anteiso-C17) in the cytoplasm. anteisoheptadecanoyl-CDPdiacylglycerolsn-glycerol-3-phosphate 3-phosphatidyltransferase (EC 2.7.8.5), encoded by HMPREF1866_RS12570. MetaNetX MNXR28717.
- H2O + Phosphatidylglycerophosphate (14-methyl-hexadecanoyl, anteiso-C17) => Phosphatidylglycerol (14-methyl-hexadecanoyl, anteiso-C17) + phosphate in the cytoplasm. anteisoheptadecanoyl-Phosphatidylglycerophosphate phosphohydrolase (EC 3.1.3.27), no gene assigned. MetaNetX MNXR28723.
- CDP-1,2-dianteisoheptadecanoylglycerol (14-methyl-hexadecanoyl, anteiso-C17) + L-serine => CMP + H+ + Phosphatidylserine (14-methyl-hexadecanoyl, anteiso-C17) in the cytoplasm. anteisoheptadecanoyl-CDPdiacylglycerol-serine O-phosphatidyltransferase (EC 2.7.8.8), encoded by HMPREF1866_RS04850. MetaNetX MNXR28684.
- H+ + Phosphatidylserine (14-methyl-hexadecanoyl, anteiso-C17) => CO2 + Phosphatidylethanolamine (14-methyl-hexadecanoyl, anteiso-C17) in the cytoplasm. anteisoheptadecanoyl-phosphatidylserine decarboxylase (EC 4.1.1.65), encoded by HMPREF1866_RS04845. MetaNetX MNXR28690.
- Glycerol 3-phosphate + H+ + fa1coa,Iso-C14:0 CoA Isotetradecanoyl-CoA => 1-isotetradecanoyl-sn-glycerol 3-phosphate (12-methyl-tridecanoyl, iso-C14) + CoA in the cytoplasm. isotetradecanoyl-glycerol-3-phosphate O-acyltransferase (EC 2.3.1.15), encoded by HMPREF1866_RS03745 and HMPREF1866_RS06775. MetaNetX MNXR28664.
- 1-isotetradecanoyl-sn-glycerol 3-phosphate (12-methyl-tridecanoyl, iso-C14) + fa1coa,Iso-C14:0 CoA Isotetradecanoyl-CoA => CoA + H+ + 1,2-diisotetradecanoyl-sn-glycerol 3-phosphate (12-methyl-tridecanoyl, iso-C14) in the cytoplasm. isotetradecanoyl-1-acylglycerol-3-phosphate O-acyltransferase (EC 2.3.1.51), encoded by HMPREF1866_RS03680 or HMPREF1866_RS12655. MetaNetX MNXR28673.
- CTP + H+ + 1,2-diisotetradecanoyl-sn-glycerol 3-phosphate (12-methyl-tridecanoyl, iso-C14) => CDP-1,2-diisotetradecanoylglycerol (12-methyl-tridecanoyl, iso-C14) + Diphosphate in the cytoplasm. isotetradecanoyl-phosphatidate cytidylyltransferase (EC 2.7.7.41), encoded by HMPREF1866_RS05955. MetaNetX MNXR80503.
- CDP-1,2-diisotetradecanoylglycerol (12-methyl-tridecanoyl, iso-C14) + Glycerol 3-phosphate => CMP + H+ + Phosphatidylglycerophosphate (12-methyltridecanoyl, iso-C14) in the cytoplasm. isotetradecanoyl-CDPdiacylglycerolsn-glycerol-3-phosphate 3-phosphatidyltransferase (EC 2.7.8.5), encoded by HMPREF1866_RS12570. MetaNetX MNXR28718.
- CDP-1,2-diisotetradecanoylglycerol (12-methyl-tridecanoyl, iso-C14) + L-serine => CMP + H+ + Phosphatidylserine (12-methyl-tridecanoyl, iso-C14) in the cytoplasm. isotetradecanoyl-CDPdiacylglycerol-serine O-phosphatidyltransferase (EC 2.7.8.8), encoded by HMPREF1866_RS04850. MetaNetX MNXR28685.
- H+ + Phosphatidylserine (12-methyl-tridecanoyl, iso-C14) => CO2 + Phosphatidylethanolamine (12-methyl-tridecanoyl, iso-C14) in the cytoplasm. isotetradecanoyl-phosphatidylserine decarboxylase (EC 4.1.1.65), encoded by HMPREF1866_RS04845. MetaNetX MNXR28691.
- Glycerol 3-phosphate + H+ + fa3coa,Iso-C15:0 CoA Isopentadecanoyl-CoA => 1-isopentadecanoyl-sn-glycerol 3-phosphate (13-methyl-tetradecanoyl, iso-C15) + CoA in the cytoplasm. isopentadecanoyl-glycerol-3-phosphate O-acyltransferase (EC 2.3.1.15), encoded by HMPREF1866_RS03745 and HMPREF1866_RS06775. MetaNetX MNXR28665.
- 1-isopentadecanoyl-sn-glycerol 3-phosphate (13-methyl-tetradecanoyl, iso-C15) + fa3coa,Iso-C15:0 CoA Isopentadecanoyl-CoA => CoA + H+ + 1,2-diisopentadecanoyl-sn-glycerol 3-phosphate (13-methyl-tetradecanoyl, iso-C15) in the cytoplasm. isopentadecanoyl-1-acylglycerol-3-phosphate O-acyltransferase (EC 2.3.1.51), encoded by HMPREF1866_RS03680 or HMPREF1866_RS12655. MetaNetX MNXR28674.
- CTP + H+ + 1,2-diisopentadecanoyl-sn-glycerol 3-phosphate (13-methyl-tetradecanoyl, iso-C15) => CDP-1,2-diisopentadecanoylglycerol (13-methyl-tetradecanoyl, iso-C15) + Diphosphate in the cytoplasm. isopentadecanoyl-phosphatidate cytidylyltransferase (EC 2.7.7.41), encoded by HMPREF1866_RS05955. MetaNetX MNXR80504.
- CDP-1,2-diisopentadecanoylglycerol (13-methyl-tetradecanoyl, iso-C15) + Glycerol 3-phosphate => CMP + H+ + Phosphatidylglycerophosphate (13-methyltetradecanoyl, iso-C15) in the cytoplasm. isopentadecanoyl-CDPdiacylglycerolsn-glycerol-3-phosphate 3-phosphatidyltransferase (EC 2.7.8.5), encoded by HMPREF1866_RS12570. MetaNetX MNXR28719.
- CDP-1,2-diisopentadecanoylglycerol (13-methyl-tetradecanoyl, iso-C15) + L-serine => CMP + H+ + Phosphatidylserine (13-methyl-tetradecanoyl, iso-C15) in the cytoplasm. isopentadecanoyl-CDPdiacylglycerol-serine O-phosphatidyltransferase (EC 2.7.8.8), encoded by HMPREF1866_RS04850. MetaNetX MNXR28686.
- H+ + Phosphatidylserine (13-methyl-tetradecanoyl, iso-C15) => CO2 + Phosphatidylethanolamine (13-methyl-tetradecanoyl, iso-C15) in the cytoplasm. isopentadecanoyl-phosphatidylserine decarboxylase (EC 4.1.1.65), encoded by HMPREF1866_RS04845. MetaNetX MNXR28692.
- Glycerol 3-phosphate + H+ + fa6coa,Iso-C16:0 CoA Isohexadecanoyl-CoA => 1-isohexadecanoyl-sn-glycerol 3-phosphate (14-methyl-pentadecanoyl, iso-C16) + CoA in the cytoplasm. isohexadecanoyl-glycerol-3-phosphate O-acyltransferase (EC 2.3.1.15), encoded by HMPREF1866_RS03745 and HMPREF1866_RS06775. MetaNetX MNXR28667.
- 1-isohexadecanoyl-sn-glycerol 3-phosphate (14-methyl-pentadecanoyl, iso-C16) + fa6coa,Iso-C16:0 CoA Isohexadecanoyl-CoA => CoA + H+ + 1,2-diisohexadecanoyl-sn-glycerol 3-phosphate (14-methyl-pentadecanoyl, iso-C16) in the cytoplasm. isohexadecanoyl-1-acylglycerol-3-phosphate O-acyltransferase (EC 2.3.1.51), encoded by HMPREF1866_RS12655 or HMPREF1866_RS03680. MetaNetX MNXR28676.
- CTP + H+ + 1,2-diisohexadecanoyl-sn-glycerol 3-phosphate (14-methyl-pentadecanoyl, iso-C16) => CDP-1,2-diisohexadecanoylglycerol (14-methyl-pentadecanoyl, iso-C16) + Diphosphate in the cytoplasm. isohexadecanoyl-phosphatidate cytidylyltransferase (EC 2.7.7.41), encoded by HMPREF1866_RS05955. MetaNetX MNXR80506.
- CDP-1,2-diisohexadecanoylglycerol (14-methyl-pentadecanoyl, iso-C16) + Glycerol 3-phosphate => CMP + H+ + Phosphatidylglycerophosphate (14-methylpentadecanoyl, iso-C16) in the cytoplasm. isohexadecanoyl-CDPdiacylglycerolsn-glycerol-3-phosphate 3-phosphatidyltransferase (EC 2.7.8.5), encoded by HMPREF1866_RS12570. MetaNetX MNXR28721.
- CDP-1,2-diisohexadecanoylglycerol (14-methyl-pentadecanoyl, iso-C16) + L-serine => CMP + H+ + Phosphatidylserine (14-methyl-pentadecanoyl, iso-C16) in the cytoplasm. isohexadecanoyl-CDPdiacylglycerol-serine O-phosphatidyltransferase (EC 2.7.8.8), encoded by HMPREF1866_RS04850. MetaNetX MNXR28688.
- H+ + Phosphatidylserine (14-methyl-pentadecanoyl, iso-C16) => CO2 + Phosphatidylethanolamine (14-methyl-pentadecanoyl, iso-C16) in the cytoplasm. isohexadecanoyl-phosphatidylserine decarboxylase (EC 4.1.1.65), encoded by HMPREF1866_RS04845. MetaNetX MNXR28694.
- Glycerol 3-phosphate + fa11coa, Iso-C17:0 CoA Isoheptadecanoyl-CoA => 1-isoheptadecanoyl-sn-glycerol 3-phosphate (15-methyl-hexadecanoyl, iso-C17) + CoA in the cytoplasm. isoheptadecanoyl-glycerol-3-phosphate O-acyltransferase (EC 2.3.1.15), encoded by HMPREF1866_RS06775 and HMPREF1866_RS03745. MetaNetX MNXR28662.
- 1-isoheptadecanoyl-sn-glycerol 3-phosphate (15-methyl-hexadecanoyl, iso-C17) + fa11coa, Iso-C17:0 CoA Isoheptadecanoyl-CoA => CoA + 1,2-diisoheptadecanoyl-sn-glycerol 3-phosphate (15-methyl-hexadecanoyl, iso-C17) in the cytoplasm. isoheptadecanoyl-1-acylglycerol-3-phosphate O-acyltransferase (EC 2.3.1.51), encoded by HMPREF1866_RS12655 or HMPREF1866_RS03680. MetaNetX MNXR28672.
- CTP + H+ + 1,2-diisoheptadecanoyl-sn-glycerol 3-phosphate (15-methyl-hexadecanoyl, iso-C17) => CDP-1,2-diisoheptadecanoylglycerol (15-methyl-hexadecanoyl, iso-C17) + Diphosphate in the cytoplasm. isoheptadecanoyl-phosphatidate cytidylyltransferase (EC 2.7.7.41), encoded by HMPREF1866_RS05955. MetaNetX MNXR80501.
- CDP-1,2-diisoheptadecanoylglycerol (15-methyl-hexadecanoyl, iso-C17) + Glycerol 3-phosphate => CMP + H+ + Phosphatidylglycerophosphate (15-methyl-hexadecanoyl, iso-C17) in the cytoplasm. isoheptadecanoyl-CDPdiacylglycerolsn-glycerol-3-phosphate 3-phosphatidyltransferase (EC 2.7.8.5), encoded by HMPREF1866_RS12570. MetaNetX MNXR28716.
- H2O + Phosphatidylglycerophosphate (15-methyl-hexadecanoyl, iso-C17) => Phosphatidylglycerol (15-methyl-hexadecanoyl, iso-C17) + phosphate in the cytoplasm. isoheptadecanoyl-Phosphatidylglycerophosphate phosphohydrolase (EC 3.1.3.27), no gene assigned. MetaNetX MNXR28722.
- CDP-1,2-diisoheptadecanoylglycerol (15-methyl-hexadecanoyl, iso-C17) + L-serine => CMP + H+ + Phosphatidylserine (15-methyl-hexadecanoyl, iso-C17) in the cytoplasm. isoheptadecanoyl-CDPdiacylglycerol-serine O-phosphatidyltransferase (EC 2.7.8.8), encoded by HMPREF1866_RS04850. MetaNetX MNXR28683.
- H+ + Phosphatidylserine (15-methyl-hexadecanoyl, iso-C17) => CO2 + Phosphatidylethanolamine (15-methyl-hexadecanoyl, iso-C17) in the cytoplasm. isoheptadecanoyl-phosphatidylserine decarboxylase (EC 4.1.1.65), encoded by HMPREF1866_RS04845. MetaNetX MNXR28689.
- CTP + Glycerol 3-phosphate + H+ => CDPglycerol + Diphosphate in the cytoplasm. glycerol-3-phosphate cytidylyltransferase (EC 2.7.7.39), no gene assigned. MetaNetX MNXR99874.
- Glycerol 3-phosphate + NAD+ <=> Dihydroxyacetone phosphate + H+ + NADH in the cytoplasm. Glycerol-3-Phosphate Dehydrogenase (NAD) (EC 1.1.1.94), encoded by HMPREF1866_RS06780. MetaNetX MNXR2438.
- Dihydroxyacetone phosphate + H2O => glycerone + phosphate in the cytoplasm. Alkaline Phosphatase (EC 3.1.3.1), encoded by HMPREF1866_RS05525. MetaNetX MNXR662.
- Glycerol 3-phosphate + NADP+ => Dihydroxyacetone phosphate + H+ + NADPH in the cytoplasm. glycerol-3-phosphate dehydrogenase (NADP) (EC 1.1.1.94), encoded by HMPREF1866_RS06780. Rhea 11099; KEGG R00844; MetaNetX MNXR99877.
- CDP-1,2-dioctadecanoylglycerol + L-serine => CMP + H+ + phosphatidylserine (dioctadecanoyl, n-C18:0) in the cytoplasm. Phosphatidylserine syntase (n-C18:0) (EC 2.7.8.8), encoded by HMPREF1866_RS04850. MetaNetX MNXR69817.
- H+ + phosphatidylserine (dioctadecanoyl, n-C18:0) => CO2 + phosphatidylethanolamine (dioctadecanoyl, n-C18:0) in the cytoplasm. Phosphatidylserine decarboxylase (n-C18:0) (EC 4.1.1.65), encoded by HMPREF1866_RS04845. MetaNetX MNXR69806.
- 1,2-Diacyl-sn-glycerol (didodecanoyl, n-C12:0) + ATP => ADP + H+ + 1,2-didodecanoyl-sn-glycerol 3-phosphate in the cytoplasm. diacylglycerol kinase (n-C12:0) (EC 2.7.1.107), encoded by HMPREF1866_RS04860. MetaNetX MNXR94179.
- 1,2-Diacyl-sn-glycerol (ditetradecanoyl, n-C14:0) + ATP => ADP + H+ + 1,2-ditetradecanoyl-sn-glycerol 3-phosphate in the cytoplasm. diacylglycerol kinase (n-C14:0) (EC 2.7.1.107), encoded by HMPREF1866_RS04860. MetaNetX MNXR94180.
- 1,2-Diacyl-sn-glycerol (ditetradec-7-enoyl, n-C14:1) + ATP => ADP + H+ + 1,2-ditetradec-7-enoyl-sn-glycerol 3-phosphate in the cytoplasm. diacylglycerol kinase (n-C14:1) (EC 2.7.1.107), encoded by HMPREF1866_RS04860. MetaNetX MNXR94181.
- 1,2-Diacyl-sn-glycerol (dihexadecanoyl, n-C16:0) + ATP => ADP + H+ + 1,2-dihexadecanoyl-sn-glycerol 3-phosphate in the cytoplasm. diacylglycerol kinase (n-C16:0) (EC 2.7.1.107), encoded by HMPREF1866_RS04860. MetaNetX MNXR82117.
- 1,2-Diacyl-sn-glycerol (dihexadec-9-enoyl, n-C16:1) + ATP => ADP + H+ + 1,2-dihexadec-9-enoyl-sn-glycerol 3-phosphate in the cytoplasm. diacylglycerol kinase (n-C16:1) (EC 2.7.1.107), encoded by HMPREF1866_RS04860. MetaNetX MNXR94182.
- 1,2-Diacyl-sn-glycerol (dioctadecanoyl, n-C18:0) + ATP => ADP + H+ + 1,2-dioctadecanoyl-sn-glycerol 3-phosphate in the cytoplasm. diacylglycerol kinase (n-C18:0) (EC 2.7.1.107), encoded by HMPREF1866_RS04860. MetaNetX MNXR94183.
- 1,2-Diacyl-sn-glycerol (dioctadec-11-enoyl, n-C18:1) + ATP => ADP + H+ + 1,2-dioctadec-11-enoyl-sn-glycerol 3-phosphate in the cytoplasm. diacylglycerol kinase (n-C18:1) (EC 2.7.1.107), encoded by HMPREF1866_RS04860. MetaNetX MNXR94184.
- 1,2-Dianteisoheptadecanoyl-sn-glycerol + ATP => ADP + H+ + 1,2-dianteisoheptadecanoyl-sn-glycerol 3-phosphate (14-methyl-hexadecanoyl, anteiso-C17) in the cytoplasm. anteisoheptadecanoyl-Diacylglycerol kinase (EC 2.7.1.107), encoded by HMPREF1866_RS04860. MetaNetX MNXR28711.
- 1,2-Dianteisopentadecanoyl-sn-glycerol + ATP => ADP + H+ + 1,2-dianteisopentadecanoyl-sn-glycerol 3-phosphate (12-methyl-tetradecanoyl, anteiso-C15) in the cytoplasm. anteisopentadecanoyl-Diacylglycerol kinase (EC 2.7.1.107), encoded by HMPREF1866_RS04860. MetaNetX MNXR28714.
- 1,2-Diisoheptadecanoyl-sn-glycerol + ATP => ADP + H+ + 1,2-diisoheptadecanoyl-sn-glycerol 3-phosphate (15-methyl-hexadecanoyl, iso-C17) in the cytoplasm. isoheptadecanoyl-Diacylglycerol kinase (EC 2.7.1.107), encoded by HMPREF1866_RS04860. MetaNetX MNXR28710.
- 1,2-Diisohexadecanoyl-sn-glycerol + ATP => ADP + H+ + 1,2-diisohexadecanoyl-sn-glycerol 3-phosphate (14-methyl-pentadecanoyl, iso-C16) in the cytoplasm. isohexadecanoyl-Diacylglycerol kinase (EC 2.7.1.107), encoded by HMPREF1866_RS04860. MetaNetX MNXR28715.
- 1,2-Diisopentadecanoyl-sn-glycerol + ATP => ADP + H+ + 1,2-diisopentadecanoyl-sn-glycerol 3-phosphate (13-methyl-tetradecanoyl, iso-C15) in the cytoplasm. isopentadecanoyl-Diacylglycerol kinase (EC 2.7.1.107), encoded by HMPREF1866_RS04860. MetaNetX MNXR28713.
- 1,2-Diisotetradecanoyl-sn-glycerol + ATP => ADP + H+ + 1,2-diisotetradecanoyl-sn-glycerol 3-phosphate (12-methyl-tridecanoyl, iso-C14) in the cytoplasm. isotetradecanoyl-Diacylglycerol kinase (EC 2.7.1.107), encoded by HMPREF1866_RS04860. MetaNetX MNXR28712.